1348429.0 (lanl/friendlyNets): Sulfur metabolism
Organism: Effusibacillus lacus
3 reactions and 6 genes.
The model file names no subsystems; reactions are grouped by the subsystem or pathway that their identifiers have in BiGG, VMH, KEGG or MetaCyc, so a group may be only a fragment of its pathway.

- HCN + H2S2O3 <-> Thiocyanate + H+ + Sulfite in the cytosol. thiosulfate:cyanide sulfurtranserase (EC 2.8.1.1), encoded by WP_096181998.1.
- 3 H2O + 3 NADP + H2S <-> 3 NADPH + 3 H+ + Sulfite in the cytosol. hydrogen-sulfide:NADP+ oxidoreductase (EC 1.8.1.2, 1.8.2.2), encoded by WP_096180777.1 and WP_096180776.1.
- 3-phosphoadenylylsulfate + trdrd -> Adenosine 3-5-bisphosphate + H+ + Sulfite + trdox in the cytosol. adenosine 3',5'-bisphosphate,sulfite:oxidized-thioredoxin oxidoreductase (3'-phosphoadenosine-5'-phosphosulfate -forming) (EC 1.8.4.8), encoded by WP_096180080.1 or WP_096181915.1 or WP_096181656.1.